SRR9206067.asm1 (Gibbons-Lab/2021_microbiome_course_data): Threonine and Lysine Metabolism
Organism: an organism or community that the file does not name
17 reactions and 23 genes.
The model file names no subsystems; reactions are grouped by the subsystem or pathway that their identifiers have in BiGG, VMH, KEGG or MetaCyc, so a group may be only a fragment of its pathway.

1. Aminopropanol dehydrogenase reversible, EC 1.1.1.75, 2.3.1.37
   Aminoacetone + H+ + NADH ⇌ 1-Aminopropan-2-ol + NAD+  (cytosol)

2. Aspartate kinase, EC 2.7.2.4
   L-Aspartate + ATP ⇌ 4-Phospho-L-aspartate + ADP  (cytosol)
   Genes: k141_37_64 or k141_37_97 or k141_41_127

3. Aspartate-semialdehyde dehydrogenase, EC 1.2.1.11
   L-Aspartate 4-semialdehyde + NADP+ + Phosphate ⇌ 4-Phospho-L-aspartate + H+ + NADPH  (cytosol)
   Genes: k141_37_212

4. L-allo-threonine dehydrogenase, EC 1.1.1.381
   L-Allo-threonine + NADP+ ⇌ L-2-Amino-3-oxobutanoate + H+ + NADPH  (cytosol)
   Genes: k141_18_98

5. Homoserine dehydrogenase (NADPH), EC 1.1.1.3
   L-Homoserine + NADP+ ⇌ L-Aspartate 4-semialdehyde + H+ + NADPH  (cytosol)
   Genes: k141_37_64

6. Dihydrodipicolinate synthase
   L-Aspartate 4-semialdehyde + Pyruvate → 2,3-Dihydrodipicolinate + 2 H2O + H+  (cytosol)
   Genes: k141_30_29

7. Dihydrodipicolinate reductase (NADPH), EC 1.3.1.26
   2,3-Dihydrodipicolinate + H+ + NADPH → NADP+ + 2,3,4,5-Tetrahydrodipicolinate  (cytosol)
   Genes: k141_10_51

8. Tetrahydrodipicolinate succinylase, EC 2.3.1.117
   H2O + Succinyl-CoA + 2,3,4,5-Tetrahydrodipicolinate → CoA + N-Succinyl-2-L-amino-6-oxoheptanedioate  (cytosol)
   Genes: k141_13_1 or k141_21_107

9. Succinyldiaminopimelate transaminase, EC 2.6.1.17
   2-Oxoglutarate + N-Succinyl-LL-2,6-diaminoheptanedioate ⇌ L-Glutamate + N-Succinyl-2-L-amino-6-oxoheptanedioate  (cytosol)
   Genes: k141_37_139 or k141_37_77 or k141_41_263 or k141_54_436 or k141_57_403 or k141_6_26

10. Phospho-L-threonine phosphatase (periplasmic), EC 3.1.3
   H2O + L-Threonine O-3-phosphate → Phosphate + L-Threonine  (periplasm)
   Genes: k141_14_8

11. Succinyl-diaminopimelate desuccinylase, EC 3.5.1.18
   H2O + N-Succinyl-LL-2,6-diaminoheptanedioate → LL-2,6-Diaminoheptanedioate + Succinate  (cytosol)
   Genes: k141_54_328

12. Diaminopimelate epimerase, EC 5.1.1.7
   LL-2,6-Diaminoheptanedioate ⇌ Meso-2,6-Diaminoheptanedioate  (cytosol)
   Genes: k141_15_87

13. Diaminopimelate decarboxylase, EC 4.1.1.20
   Meso-2,6-Diaminoheptanedioate + H+ → CO2 + L-Lysine  (cytosol)
   Genes: k141_41_126

14. Lysine decarboxylase, EC 4.1.1.18
   H+ + L-Lysine → 1,5-Diaminopentane + CO2  (cytosol)
   Genes: k141_35_22

15. L-allo-Threonine Aldolase
   L-Allo-threonine → Acetaldehyde + Glycine  (cytosol)
   Genes: k141_33_37 or k141_57_186

16. Threonine synthase, EC 4.2.3.1
   H2O + O-Phospho-L-homoserine → Phosphate + L-Threonine  (cytosol)
   Genes: k141_37_62

17. Threonine aldolase, EC 4.1.2.48, 4.1.2.5
   L-Threonine → Acetaldehyde + Glycine  (cytosol)
   Genes: k141_33_37 or k141_57_186

Genes: k141_37_212, k141_37_64, k141_37_97, k141_41_127, k141_18_98, k141_41_126, k141_15_87, k141_10_51, k141_30_29, k141_35_22, k141_14_8, k141_54_328, k141_37_139, k141_37_77, k141_41_263, k141_54_436, k141_57_403, k141_6_26, k141_13_1, k141_21_107, k141_33_37, k141_57_186, k141_37_62